One subsystem of iMF217_v2 (mfondi/CDKL5_recombinant_production), a genome-scale metabolic model of an organism or community that the file does not name: 5 reactions and 13 genes.
The model file names no subsystems; reactions are grouped by the subsystem or pathway that their identifiers have in BiGG, VMH, KEGG or MetaCyc, so a group may be only a fragment of its pathway.

1. (S)-3-Hydroxybutanoyl-CoA:NAD+ oxidoreductase, EC 1.1.1.211, 1.1.1.35
   NAD + (S)-3-Hydroxybutyryl-CoA <-> NADH + H+ + Acetoacetyl-CoA  (cytosol)
   Genes: PSHA_RS00055 and PSHA_RS04715 and PSHA_RS01980 and PSHA_RS07180
   Note: KEGG_RID:R01975
PROTEIN_CLASS:1.1.1.35

2. Acetyl-CoA:acetyl-CoA C-acetyltransferase, EC 2.3.1.9
   2 Acetyl-CoA <-> CoA + Acetoacetyl-CoA  (cytosol)
   Genes: PSHA_RS00050 or PSHA_RS07160 or (PSHA_RS04435 and PSHA_RS10500)
   Note: KEGG_RID:R00238
PROTEIN_CLASS:2.3.1.9

3. (S)-3-Hydroxybutanoyl-CoA 3-epimerase, EC 5.1.2.3
   (S)-3-Hydroxybutyryl-CoA <-> (R)-3-Hydroxybutanoyl-CoA  (cytosol)
   Genes: PSHA_RS00055 and PSHA_RS04715
   Note: KEGG_RID:R03276
PROTEIN_CLASS:5.1.2.3

4. (S)-3-Hydroxybutanoyl-CoA hydro-lyase, EC 4.2.1.-, 4.2.1.17, 4.2.1.55
   (S)-3-Hydroxybutyryl-CoA <-> H2O + Crotonyl-CoA  (cytosol)
   Genes: (PSHA_RS03500 and PSHA_RS04410 and PSHA_RS04420) or (PSHA_RS00055 and PSHA_RS04715) or PSHA_RS12215
   Note: KEGG_RID:R03026
PROTEIN_CLASS:4.2.1.17

5. Butanoyl-CoA:oxygen 2-oxidoreductase, EC 1.3.3.6, 1.3.8.1, 1.3.99.-
   FAD + Butyryl-CoA <-> Crotonyl-CoA + FADH2  (cytosol)
   Genes: PSHA_RS07150
   Note: KEGG_RID:R01175
PROTEIN_CLASS:1.3.3.6

Genes: PSHA_RS00055, PSHA_RS04715, PSHA_RS01980, PSHA_RS07180, PSHA_RS03500, PSHA_RS04410, PSHA_RS04420, PSHA_RS12215, PSHA_RS07150, PSHA_RS00050, PSHA_RS07160, PSHA_RS04435, PSHA_RS10500

Subsystem: Fatty Acid Degradation